A KEGG organism pathway
Organism: Alteromonas sp. 4B03 (Prokaryotes > Bacteria > other Gammaproteobacteria > Alteromonas)
Projected from a reference pathway through KEGG orthologs, so not all of it need apply to this organism.
Only part of this genome's gene assignments is listed here.

[Interactions and regulation (reference wiring, genes placed by orthology)]
* Phospholipid is linked to mlaF (relation type not given).

[Genes]
* mlaF (VYL94_03715): phospholipid/cholesterol/gamma-HCH transport system ATP-binding protein [K02065]

This pathway is ABC transporters - Alteromonas sp. 4B03.
KEGG pathway alts02010
Class: Environmental Information Processing > Membrane transport
